One subsystem of AGORA2 Enterococcus faecalis TX1346, a genome-scale metabolic model of Enterococcus faecalis TX1346, version 2.01: 13 reactions and 21 genes.

- cellobiose + H2O -> 2 D-glucose in the cytosol. 1,4-beta-D-Glucan glucohydrolase (EC 3.2.1.21), encoded by WP_033657902.1 or HMPREF9519_RS12265 or HMPREF9519_RS12240 or HMPREF9519_RS16225 or HMPREF9519_RS11575.
- 2 D-Glucose 1-phosphate + H+ <-> Alpha-D-Glucose 1,6-bisphosphate + D-glucose in the cytosol. D Glucose 1 phosphate D glucose 1 phosphate 6 phosphotransferase, encoded by WP_002395421.1.
- H2O + alpha-Methyl-D-glucoside <-> D-glucose + methanol in the cytosol. beta-glucosidase (methyl-alpha-D-glucoside) (EC 3.2.1.21), encoded by WP_033657902.1 or HMPREF9519_RS12265 or HMPREF9519_RS11575 or HMPREF9519_RS12240 or HMPREF9519_RS16225.
- H2O + beta-Methylglucoside <-> D-glucose + methanol in the cytosol. beta-glucosidase (EC 3.2.1.21), encoded by HMPREF9519_RS11575 or HMPREF9519_RS12240 or HMPREF9519_RS16225 or WP_033657902.1 or HMPREF9519_RS12265.
- Maltose + phosphate <-> beta D-Glucose 1-phosphate + D-glucose in the cytosol. Maltose phosphorylase (EC 2.4.1.8), encoded by unknown gene and (WP_025187833.1 or HMPREF9519_RS11015).
- phosphate + Trehalose <-> beta D-Glucose 1-phosphate + D-glucose in the cytosol. alpha,alpha-Trehalose:orthophosphate beta-D-glucosyltransferase (EC 2.4.1.64), encoded by unknown gene and (WP_025187833.1 or HMPREF9519_RS11015).
- 2 Sucrose <-> 1F-beta-D-Fructosylsucrose + D-glucose in the cytosol. Sucrose:sucrose 1F-beta-D-fructosyltransferase, encoded by HMPREF9519_RS11390 or WP_002356538.1.
- H2O + Sucrose 6-phosphate -> D-Fructose + D-Glucose 6-phosphate in the cytosol. beta-fructofuranosidase (EC 3.2.1.26), no gene assigned.
- phosphate + alpha,alpha-Trehalose 6-phosphate <-> D-Glucose 1-phosphate + D-Glucose 6-phosphate in the cytosol. trehalose 6-phosphate:phosphate b-D-glucosyltransferase (EC 2.4.1.216), encoded by HMPREF9519_RS13320.
- 3-Phospho-D-glyceroyl phosphate + D-Glucose 1-phosphate -> 3-Phospho-D-glycerate + Alpha-D-Glucose 1,6-bisphosphate in the cytosol. 3 phospho D glyceroyl phosphate alpha D glucose 1 phosphate 6 phosphotransferase, encoded by HMPREF9519_RS11450.
- H2O + Maltose -> 2 D-glucose in the cytosol. Alpha-Glucosidase (EC 3.2.1.20), encoded by (WP_002395115.1 or WP_002396323.1 or HMPREF9519_RS06230 or WP_002395116.1) or WP_002396268.1.
- H2O + Maltose 6-phosphate -> D-Glucose 6-phosphate + D-glucose in the cytosol. maltose-6-phosphate hydrolase (EC 3.2.1.122), no gene assigned.
- Acetyl-CoA + Maltose <-> Acetyl-maltose + CoA in the cytosol. maltose O-acetyltransferase (EC 2.3.1.79), encoded by WP_002396127.1 or HMPREF9519_RS14490 or HMPREF9519_RS04420 or HMPREF9519_RS05365.

Genes: WP_033657902.1, HMPREF9519_RS12265, HMPREF9519_RS12240, HMPREF9519_RS16225, HMPREF9519_RS11575, HMPREF9519_RS11450, WP_002395421.1, WP_002395115.1, WP_002396323.1, HMPREF9519_RS06230, WP_002395116.1, WP_002396268.1, WP_002396127.1, HMPREF9519_RS14490, HMPREF9519_RS04420, HMPREF9519_RS05365, WP_025187833.1, HMPREF9519_RS11015, HMPREF9519_RS11390, WP_002356538.1, HMPREF9519_RS13320

Subsystem: Starch and sucrose metabolism